One subsystem of AGORA2 Prevotella histicola JCM 15637 DNF00424, a genome-scale metabolic model of Prevotella histicola JCM 15637 DNF00424, version 2.01: 3 reactions and 5 genes.
Reactions are grouped by the subsystem they have in other AGORA2 strains.

1. Alanyl Aminopeptidase (Cys-Gly), EC 3.4.11.1, 3.4.11.2, 3.4.11.23, 3.4.13.-, 3.4.13.18
   L-cysteinylglycine + Water -> L-cysteine + Glycine  (cytoplasm)
   Genes: JCM15637_RS07090 or JCM15637_RS00900 or JCM15637_RS06635 or JCM15637_RS00185

2. Glutathione Peroxidase, EC 1.11.1.9
   2 Reduced glutathione + Hydrogen peroxide -> Oxidized glutathione + 2 Water  (cytoplasm)
   Genes: JCM15637_RS02505

3. glutathione disulfide reductase, EC 1.8.1.7
   2 Reduced glutathione + Nicotinamide adenine dinucleotide phosphate <-> Oxidized glutathione + proton + Nicotinamide adenine dinucleotide phosphate - reduced  (cytoplasm)

Genes: JCM15637_RS07090, JCM15637_RS00900, JCM15637_RS06635, JCM15637_RS00185, JCM15637_RS02505

Subsystem: Glutathione metabolism